A KEGG organism pathway
Organism: Halomonas sp. GFAJ-1 (Prokaryotes > Bacteria > other Gammaproteobacteria > Halomonas)
The steps and any description are KEGG's general ones. This genome's genes are matched to them by orthology.

Interactions and regulation (reference wiring, genes placed by orthology):
* Key: -> activation, -| inhibition, => induced expression, =| repressed expression, --- binding, -+- dissociation, ..> indirect effect, -/- lost interaction, ... state change.
* BB497_08375 [nalD] =| BB497_09215 [acrA]/BB497_09720 [acrA]; BB497_09210 [acrB]/BB497_08360 [acrB]; BB497_14225 [oprM]
* BB497_07840 [penP]/BB497_02215 [penP] -| beta-Lactam antibiotics
* beta-Lactam antibiotics -| BB497_00365 [mrcA]; BB497_13900 [mrdA]; BB497_10655 [ftsI]; the complex of BB497_09210 [acrB]/BB497_08360 [acrB] + BB497_09215 [acrA]/BB497_09720 [acrA] + BB497_08350 [tolC] group (BB497_08350 [tolC], BB497_09685 [tolC], BB497_10065 [tolC], BB497_14225 [oprM])
* beta-Lactam antibiotics -> BB497_11295 [ampG] (indirect effect)
* BB497_11295 [ampG] -> BB497_13420 [nagZ] (indirect effect)

Genes:
* BB497_11295: AmpG family muropeptide MFS transporter [K08218]
* BB497_13420: beta-N-acetylhexosaminidase [K01207; EC 3.2.1.52]
* BB497_07840: class A beta-lactamase [K17836; EC 3.5.2.6]
* BB497_02215: serine hydrolase [K17836; EC 3.5.2.6]
* BB497_08375: TetR family transcriptional regulator [K18135]
* BB497_09215: efflux transporter periplasmic adaptor subunit [K03585]
* BB497_09720: efflux transporter periplasmic adaptor subunit [K03585]
* BB497_09210: multidrug transporter AcrB [K18138]
* BB497_08360: RND transporter [K18138]
* BB497_14225: RND transporter [K18139]
* BB497_08350: type I secretion protein TolC [K12340]
* BB497_09685: channel protein TolC [K12340]
* BB497_10065: transporter [K12340]
* BB497_00365: penicillin-binding protein [K05366; EC 2.4.99.28, 3.4.16.4]
* BB497_13900: penicillin-binding protein 2 [K05515; EC 3.4.16.4]
* BB497_10655: cell division protein [K03587; EC 3.4.16.4]

Name of this pathway: beta-Lactam resistance - Halomonas sp. GFAJ-1
KEGG pathway hag01501
Class: Human Diseases > Drug resistance: antimicrobial

The beta-lactam antibiotics are the most widely used group of antibiotics, which exert their effect by interfering with the structural crosslinking of peptidoglycans in bacterial cell walls. Over the past decades, a rapid increase in the number of beta-lactam-resistant clinical isolates is observed. Bacterial resistance to beta-lactam antibiotics can be achieved by any of the following strategies: producing inactivating enzymes called beta-lactamases, altering the beta-lactam targets of penicillin-binding proteins (PBPs), reducing transport of beta-lactams into the periplasmic space via changes in porins, and using the mechanisms for exclusion of beta-lactams by way of efflux pumps. Resistance may result from intrinsic properties of organisms, through gene mutations, and through plasmid- and transposon-specified genes.
